Biosynthesis of amino acids - Photorhabdus asymbiotica
KEGG pathway pay01230
Organism: Photorhabdus asymbiotica (Prokaryotes > Bacteria > Enterobacteria > Photorhabdus)
Derived from the reference map by orthology, which does not show that the pathway is active here.
Class: Pathway map

[Valine/isoleucine biosynthesis, pyruvate => valine / 2-oxobutanoate => isoleucine (module M00019, complete in this genome)]
(1) Pyruvate => (S)-2-Acetolactate. (S)-2-Acetolactate + CO2 <=> 2 Pyruvate (R00226, EC 2.2.1.6). Catalysed by acetolactate synthase I/II/III large subunit: ilvI (PAU_01101), ilvG (PAU_04165); acetolactate synthase I/III small subunit: ilvH (PAU_01102); acetolactate synthase II small subunit: ilvM (PAU_04164).
(2) (S)-2-Acetolactate <=> 3-Hydroxy-3-methyl-2-oxobutanoic acid (R05071, EC 1.1.1.86). Catalysed by ketol-acid reductoisomerase: ilvC (PAU_04148).
(3) 3-Hydroxy-3-methyl-2-oxobutanoic acid => (R)-2,3-Dihydroxy-3-methylbutanoate. (R)-2,3-Dihydroxy-3-methylbutanoate + NADP+ <=> 3-Hydroxy-3-methyl-2-oxobutanoic acid + NADPH + H+ (R04440, EC 1.1.1.86). Catalysed by ketol-acid reductoisomerase: ilvC.
Alternative to steps 2-3: (S)-2-Acetolactate => (R)-2,3-Dihydroxy-3-methylbutanoate. (R)-2,3-Dihydroxy-3-methylbutanoate + NADP+ <=> (S)-2-Acetolactate + NADPH + H+ (R04439, EC 1.1.1.86). Catalysed by ketol-acid reductoisomerase: ilvC.
(4) (R)-2,3-Dihydroxy-3-methylbutanoate => 3-Methyl-2-oxobutanoic acid. (R)-2,3-Dihydroxy-3-methylbutanoate <=> 3-Methyl-2-oxobutanoic acid + H2O (R04441, EC 4.2.1.9). Catalysed by dihydroxy-acid dehydratase: ilvD (PAU_04162).
(5) 3-Methyl-2-oxobutanoic acid <=> L-Valine. L-Valine + 2-Oxoglutarate <=> 3-Methyl-2-oxobutanoic acid + L-Glutamate (R01214, EC 2.6.1.42). Catalysed by branched-chain amino acid aminotransferase: ilvE (PAU_04163).
(6) New starting compound: 2-Oxobutanoate => (S)-2-Aceto-2-hydroxybutanoate. Pyruvate + 2-Oxobutanoate <=> (S)-2-Aceto-2-hydroxybutanoate + CO2 (R08648, EC 2.2.1.6). Catalysed by acetolactate synthase I/II/III large subunit: ilvI, ilvG; acetolactate synthase I/III small subunit: ilvH; acetolactate synthase II small subunit: ilvM.
(7) (S)-2-Aceto-2-hydroxybutanoate <=> (R)-3-Hydroxy-3-methyl-2-oxopentanoate (R05069, EC 1.1.1.86). Catalysed by ketol-acid reductoisomerase: ilvC.
(8) (R)-3-Hydroxy-3-methyl-2-oxopentanoate => (R)-2,3-Dihydroxy-3-methylpentanoate. (R)-2,3-Dihydroxy-3-methylpentanoate + NADP+ <=> (R)-3-Hydroxy-3-methyl-2-oxopentanoate + NADPH + H+ (R05068, EC 1.1.1.86). Catalysed by ketol-acid reductoisomerase: ilvC.
(9) (R)-2,3-Dihydroxy-3-methylpentanoate => (S)-3-Methyl-2-oxopentanoic acid. (R)-2,3-Dihydroxy-3-methylpentanoate <=> (S)-3-Methyl-2-oxopentanoic acid + H2O (R05070, EC 4.2.1.9). Catalysed by dihydroxy-acid dehydratase: ilvD.
(10) (S)-3-Methyl-2-oxopentanoic acid <=> L-Isoleucine. L-Isoleucine + 2-Oxoglutarate <=> (S)-3-Methyl-2-oxopentanoic acid + L-Glutamate (R02199, EC 2.6.1.42). Catalysed by branched-chain amino acid aminotransferase: ilvE.

[Lysine biosynthesis, succinyl-DAP pathway, aspartate => lysine (module M00016, complete in this genome)]
(1) L-Aspartate => 4-Phospho-L-aspartate. ATP + L-Aspartate <=> ADP + 4-Phospho-L-aspartate (R00480, EC 2.7.2.4). Catalysed by aspartate kinase: lysC (PAU_03933); bifunctional aspartokinase / homoserine dehydrogenase 1: thrA (PAU_00533); bifunctional aspartokinase / homoserine dehydrogenase 2: metL (PAU_04243).
(2) 4-Phospho-L-aspartate => L-Aspartate 4-semialdehyde. L-Aspartate 4-semialdehyde + Orthophosphate + NADP+ <=> 4-Phospho-L-aspartate + NADPH + H+ (R02291, EC 1.2.1.11). Catalysed by aspartate-semialdehyde dehydrogenase: asd (PAU_00005).
(3) L-Aspartate 4-semialdehyde => (2S,4S)-4-Hydroxy-2,3,4,5-tetrahydrodipicolinate. L-Aspartate 4-semialdehyde + Pyruvate <=> (2S,4S)-4-Hydroxy-2,3,4,5-tetrahydrodipicolinate + H2O (R10147, EC 4.3.3.7). Catalysed by 4-hydroxy-tetrahydrodipicolinate synthase: dapA (PAU_01796).
(4) (2S,4S)-4-Hydroxy-2,3,4,5-tetrahydrodipicolinate => 2,3,4,5-Tetrahydrodipicolinate. 2,3,4,5-Tetrahydrodipicolinate + NAD+ + H2O <=> (2S,4S)-4-Hydroxy-2,3,4,5-tetrahydrodipicolinate + NADH + H+ (R04198, EC 1.17.1.8). Catalysed by 4-hydroxy-tetrahydrodipicolinate reductase: dapB (PAU_00560). Alternatively: 2,3,4,5-Tetrahydrodipicolinate + NADP+ + H2O <=> (2S,4S)-4-Hydroxy-2,3,4,5-tetrahydrodipicolinate + NADPH + H+ (R04199, EC 1.17.1.8). Catalysed by 4-hydroxy-tetrahydrodipicolinate reductase: dapB.
(5) 2,3,4,5-Tetrahydrodipicolinate => N-Succinyl-2-L-amino-6-oxoheptanedioate. Succinyl-CoA + 2,3,4,5-Tetrahydrodipicolinate + H2O <=> CoA + N-Succinyl-2-L-amino-6-oxoheptanedioate (R04365, EC 2.3.1.117). Catalysed by 2,3,4,5-tetrahydropyridine-2,6-dicarboxylate N-succinyltransferase: dapD (PAU_00641).
(6) N-Succinyl-2-L-amino-6-oxoheptanedioate => N-Succinyl-LL-2,6-diaminoheptanedioate. N-Succinyl-LL-2,6-diaminoheptanedioate + 2-Oxoglutarate <=> N-Succinyl-2-L-amino-6-oxoheptanedioate + L-Glutamate (R04475, EC 2.6.1.17). Catalysed by acetylornithine/N-succinyldiaminopimelate aminotransferase: argD (PAU_00305).
(7) N-Succinyl-LL-2,6-diaminoheptanedioate => LL-2,6-Diaminoheptanedioate. N-Succinyl-LL-2,6-diaminoheptanedioate + H2O <=> Succinate + LL-2,6-Diaminoheptanedioate (R02734, EC 3.5.1.18). Catalysed by succinyl-diaminopimelate desuccinylase: dapE (PAU_01817).
(8) LL-2,6-Diaminoheptanedioate <=> meso-2,6-Diaminoheptanedioate (R02735, EC 5.1.1.7). Catalysed by diaminopimelate epimerase: dapF (PAU_04121).
(9) meso-2,6-Diaminoheptanedioate => L-Lysine. meso-2,6-Diaminoheptanedioate <=> L-Lysine + CO2 (R00451, EC 4.1.1.20). Catalysed by diaminopimelate decarboxylase: speC (PAU_00630), PAU_03269.

[Methionine biosynthesis, aspartate => homoserine => methionine (module M00017, complete in this genome)]
(1) L-Aspartate => 4-Phospho-L-aspartate. Reaction R00480 (lysC, thrA, metL), as in step 1 of module M00016.
(2) 4-Phospho-L-aspartate => L-Aspartate 4-semialdehyde. Reaction R02291 (asd), as in step 2 of module M00016.
(3) L-Aspartate 4-semialdehyde => L-Homoserine. L-Homoserine + NAD+ <=> L-Aspartate 4-semialdehyde + NADH + H+ (R01773, EC 1.1.1.3). Catalysed by bifunctional aspartokinase / homoserine dehydrogenase 1: thrA; bifunctional aspartokinase / homoserine dehydrogenase 2: metL. Alternatively: L-Homoserine + NADP+ <=> L-Aspartate 4-semialdehyde + NADPH + H+ (R01775, EC 1.1.1.3). Catalysed by bifunctional aspartokinase / homoserine dehydrogenase 1: thrA; bifunctional aspartokinase / homoserine dehydrogenase 2: metL.
(4) L-Homoserine => O-Succinyl-L-homoserine. Succinyl-CoA + L-Homoserine <=> CoA + O-Succinyl-L-homoserine (R01777, EC 2.3.1.46). Catalysed by homoserine O-succinyltransferase/O-acetyltransferase: metA (PAU_00409).
(5) O-Succinyl-L-homoserine => L-Cystathionine. O-Succinyl-L-homoserine + L-Cysteine <=> L-Cystathionine + Succinate (R03260, EC 2.5.1.48). Catalysed by cystathionine gamma-synthase: metB (PAU_04244).
(6) From the product of step 3: L-Homoserine => O-Phospho-L-homoserine. ATP + L-Homoserine <=> ADP + O-Phospho-L-homoserine (R01771, EC 2.7.1.39). Catalysed by homoserine kinase: thrB (PAU_00534).
(7) O-Phospho-L-homoserine => L-Cystathionine. Reaction R13363. No gene is listed for this step.
(8) L-Cystathionine => L-Homocysteine. L-Cystathionine + H2O <=> L-Homocysteine + Ammonia + Pyruvate (R01286, EC 4.4.1.13). Catalysed by cysteine-S-conjugate beta-lyase: metC (PAU_03516); cysteine-S-conjugate beta-lyase: orf3 (PAU_03029).
(9) L-Homocysteine => L-Methionine. 5-Methyltetrahydropteroyltri-L-glutamate + L-Homocysteine <=> Tetrahydropteroyltri-L-glutamate + L-Methionine (R04405, EC 2.1.1.14). Catalysed by 5-methyltetrahydropteroyltriglutamate--homocysteine methyltransferase: metE (PAU_03891).

[Histidine biosynthesis, PRPP => histidine (module M00026, complete in this genome)]
(1) 5-Phospho-alpha-D-ribose 1-diphosphate => 1-(5-Phospho-D-ribosyl)-ATP. 1-(5-Phospho-D-ribosyl)-ATP + Diphosphate <=> ATP + 5-Phospho-alpha-D-ribose 1-diphosphate (R01071, EC 2.4.2.17). Catalysed by ATP phosphoribosyltransferase: hisG (PAU_02873).
(2) 1-(5-Phospho-D-ribosyl)-ATP => Phosphoribosyl-AMP. 1-(5-Phospho-D-ribosyl)-ATP + H2O <=> Phosphoribosyl-AMP + Diphosphate (R04035, EC 3.6.1.31). Catalysed by phosphoribosyl-AMP cyclohydrolase / phosphoribosyl-ATP pyrophosphohydrolase: hisI (PAU_02880).
(3) Phosphoribosyl-AMP => 5-(5-Phospho-D-ribosylaminoformimino)-1-(5-phosphoribosyl)-imidazole-4-carboxamide. Phosphoribosyl-AMP + H2O <=> 5-(5-Phospho-D-ribosylaminoformimino)-1-(5-phosphoribosyl)-imidazole-4-carboxamide (R04037, EC 3.5.4.19). Catalysed by phosphoribosyl-AMP cyclohydrolase / phosphoribosyl-ATP pyrophosphohydrolase: hisI.
(4) 5-(5-Phospho-D-ribosylaminoformimino)-1-(5-phosphoribosyl)-imidazole-4-carboxamide <=> N-(5'-Phospho-D-1'-ribulosylformimino)-5-amino-1-(5''-phospho-D-ribosyl)-4-imidazolecarboxamide (R04640, EC 5.3.1.16). Catalysed by phosphoribosylformimino-5-aminoimidazole carboxamide ribotide isomerase: hisA1 (PAU_02878); phosphoribosyl isomerase A: hisA2 (PAU_00739).
(5) N-(5'-Phospho-D-1'-ribulosylformimino)-5-amino-1-(5''-phospho-D-ribosyl)-4-imidazolecarboxamide => D-erythro-1-(Imidazol-4-yl)glycerol 3-phosphate. N-(5'-Phospho-D-1'-ribulosylformimino)-5-amino-1-(5''-phospho-D-ribosyl)-4-imidazolecarboxamide + L-Glutamine <=> D-erythro-1-(Imidazol-4-yl)glycerol 3-phosphate + 1-(5'-Phosphoribosyl)-5-amino-4-imidazolecarboxamide + L-Glutamate (R04558, EC 4.3.2.10). Catalysed by imidazole glycerol-phosphate synthase subunit HisF: hisF (PAU_02879); imidazole glycerol-phosphate synthase subunit HisH: hisH (PAU_02877).
(6) D-erythro-1-(Imidazol-4-yl)glycerol 3-phosphate => 3-(Imidazol-4-yl)-2-oxopropyl phosphate. D-erythro-1-(Imidazol-4-yl)glycerol 3-phosphate <=> 3-(Imidazol-4-yl)-2-oxopropyl phosphate + H2O (R03457, EC 4.2.1.19). Catalysed by imidazoleglycerol-phosphate dehydratase / histidinol-phosphatase: hisB (PAU_02876).
(7) 3-(Imidazol-4-yl)-2-oxopropyl phosphate => L-Histidinol phosphate. L-Histidinol phosphate + 2-Oxoglutarate <=> 3-(Imidazol-4-yl)-2-oxopropyl phosphate + L-Glutamate (R03243, EC 2.6.1.9). Catalysed by histidinol-phosphate aminotransferase: hisC (PAU_00616), hisCD (PAU_02875).
(8) L-Histidinol phosphate => L-Histidinol. L-Histidinol phosphate + H2O <=> L-Histidinol + Orthophosphate (R03013, EC 3.1.3.15). Catalysed by imidazoleglycerol-phosphate dehydratase / histidinol-phosphatase: hisB.
(9) L-Histidinol => L-Histidinal. L-Histidinol + NAD+ <=> L-Histidinal + NADH + H+ (R03012, EC 1.1.1.23). Catalysed by histidinol dehydrogenase: hisCD (PAU_02874).
(10) L-Histidinal => L-Histidine. L-Histidinal + H2O + NAD+ <=> L-Histidine + NADH + H+ (R01163, EC 1.1.1.23). Catalysed by histidinol dehydrogenase: hisCD.

[Shikimate pathway, phosphoenolpyruvate + erythrose-4P => chorismate (module M00022, complete in this genome)]
(1) Phosphoenolpyruvate + D-Erythrose 4-phosphate => 2-Dehydro-3-deoxy-D-arabino-heptonate 7-phosphate. Phosphoenolpyruvate + D-Erythrose 4-phosphate + H2O <=> 2-Dehydro-3-deoxy-D-arabino-heptonate 7-phosphate + Orthophosphate (R01826, EC 2.5.1.54). Catalysed by 3-deoxy-7-phosphoheptulonate synthase: aroH (PAU_01900), aroG (PAU_02951), aroF (PAU_03199).
(2) 2-Dehydro-3-deoxy-D-arabino-heptonate 7-phosphate => 3-Dehydroquinate. 2-Dehydro-3-deoxy-D-arabino-heptonate 7-phosphate <=> 3-Dehydroquinate + Orthophosphate (R03083, EC 4.2.3.4). Catalysed by 3-dehydroquinate synthase: aroB (PAU_00071).
(3) 3-Dehydroquinate => 3-Dehydroshikimate. 3-Dehydroquinate <=> 3-Dehydroshikimate + H2O (R03084, EC 4.2.1.10). Catalysed by 3-dehydroquinate dehydratase II: aroQ (PAU_03705).
(4) 3-Dehydroshikimate => Shikimate. Shikimate + NADP+ <=> 3-Dehydroshikimate + NADPH + H+ (R02413, EC 1.1.1.25). Catalysed by shikimate dehydrogenase: aroE (PAU_04173).
(5) Shikimate => Shikimate 3-phosphate. ATP + Shikimate <=> ADP + Shikimate 3-phosphate (R02412, EC 2.7.1.71). Catalysed by shikimate kinase: aroK (PAU_00072), PAU_03216.
(6) Shikimate 3-phosphate => 5-O-(1-Carboxyvinyl)-3-phosphoshikimate. Phosphoenolpyruvate + Shikimate 3-phosphate <=> Orthophosphate + 5-O-(1-Carboxyvinyl)-3-phosphoshikimate (R03460, EC 2.5.1.19). Catalysed by 3-phosphoshikimate 1-carboxyvinyltransferase: aroA (PAU_02830).
(7) 5-O-(1-Carboxyvinyl)-3-phosphoshikimate => Chorismate. 5-O-(1-Carboxyvinyl)-3-phosphoshikimate <=> Chorismate + Orthophosphate (R01714, EC 4.2.3.5). Catalysed by chorismate synthase: aroC (PAU_01427).

[Tryptophan biosynthesis, chorismate => tryptophan (module M00023, complete in this genome)]
(1) Chorismate => Anthranilate. Chorismate + Ammonia <=> Anthranilate + Pyruvate + H2O (R00985, EC 4.1.3.27). Catalysed by anthranilate synthase component I: trpE (PAU_02055); anthranilate synthase component II: trpG (PAU_02054). Alternatively: Chorismate + L-Glutamine <=> Anthranilate + Pyruvate + L-Glutamate (R00986, EC 4.1.3.27). Catalysed by anthranilate synthase component I: trpE; anthranilate synthase component II: trpG.
(2) Anthranilate => N-(5-Phospho-D-ribosyl)anthranilate. N-(5-Phospho-D-ribosyl)anthranilate + Diphosphate <=> Anthranilate + 5-Phospho-alpha-D-ribose 1-diphosphate (R01073, EC 2.4.2.18). Catalysed by anthranilate phosphoribosyltransferase: trpD (PAU_02053).
(3) N-(5-Phospho-D-ribosyl)anthranilate <=> 1-(2-Carboxyphenylamino)-1-deoxy-D-ribulose 5-phosphate (R03509, EC 5.3.1.24). Catalysed by indole-3-glycerol phosphate synthase / phosphoribosylanthranilate isomerase: trpC (PAU_02052); phosphoribosyl isomerase A: hisA2.
(4) 1-(2-Carboxyphenylamino)-1-deoxy-D-ribulose 5-phosphate => Indoleglycerol phosphate. 1-(2-Carboxyphenylamino)-1-deoxy-D-ribulose 5-phosphate <=> Indoleglycerol phosphate + CO2 + H2O (R03508, EC 4.1.1.48). Catalysed by indole-3-glycerol phosphate synthase / phosphoribosylanthranilate isomerase: trpC.
(5) Indoleglycerol phosphate => L-Tryptophan. L-Serine + Indoleglycerol phosphate <=> L-Tryptophan + D-Glyceraldehyde 3-phosphate + H2O (R02722, EC 4.2.1.20). Catalysed by tryptophan synthase alpha chain: trpA (PAU_02050); tryptophan synthase beta chain: trpB (PAU_02051).

[Glycolysis, core module involving three-carbon compounds (module M00002, complete in this genome)]
(1) Glycerone phosphate <=> D-Glyceraldehyde 3-phosphate. D-Glyceraldehyde 3-phosphate <=> Glycerone phosphate (R01015, EC 5.3.1.1). Catalysed by triosephosphate isomerase (TIM): tpiA (PAU_04262).
(2) D-Glyceraldehyde 3-phosphate <=> 3-Phospho-D-glyceroyl phosphate. D-Glyceraldehyde 3-phosphate + Orthophosphate + NAD+ <=> 3-Phospho-D-glyceroyl phosphate + NADH + H+ (R01061, EC 1.2.1.12). Catalysed by glyceraldehyde 3-phosphate dehydrogenase (phosphorylating): gapA (PAU_01974).
(3) 3-Phospho-D-glyceroyl phosphate <=> 3-Phospho-D-glycerate. ATP + 3-Phospho-D-glycerate <=> ADP + 3-Phospho-D-glyceroyl phosphate (R01512, EC 2.7.2.3). Catalysed by phosphoglycerate kinase: pgk (PAU_00878).
(4) 3-Phospho-D-glycerate <=> 2-Phospho-D-glycerate. 2-Phospho-D-glycerate <=> 3-Phospho-D-glycerate (R01518, EC 5.4.2.11). Catalysed by 2,3-bisphosphoglycerate-dependent phosphoglycerate mutase: gpmA (PAU_02950); 2,3-bisphosphoglycerate-dependent phosphoglycerate mutase: gpmB (PAU_00529).
(5) 2-Phospho-D-glycerate <=> Phosphoenolpyruvate. 2-Phospho-D-glycerate <=> Phosphoenolpyruvate + H2O (R00658, EC 4.2.1.11). Catalysed by enolase 1/2/3: eno (PAU_00841).
(6) Phosphoenolpyruvate => Pyruvate. ATP + Pyruvate <=> ADP + Phosphoenolpyruvate (R00200, EC 2.7.1.40). Catalysed by pyruvate kinase: pykF (PAU_01920), pykA (PAU_02458).

[Ornithine biosynthesis, glutamate => ornithine (module M00028, complete in this genome)]
(1) L-Glutamate => N-Acetyl-L-glutamate. Acetyl-CoA + L-Glutamate <=> CoA + N-Acetyl-L-glutamate (R00259, EC 2.3.1.1). Catalysed by amino-acid N-acetyltransferase: argA (PAU_00593).
(2) N-Acetyl-L-glutamate => N-Acetyl-L-glutamate 5-phosphate. ATP + N-Acetyl-L-glutamate <=> ADP + N-Acetyl-L-glutamate 5-phosphate (R02649, EC 2.7.2.8). Catalysed by acetylglutamate kinase: argB (PAU_04236).
(3) N-Acetyl-L-glutamate 5-phosphate => N-Acetyl-L-glutamate 5-semialdehyde. N-Acetyl-L-glutamate 5-semialdehyde + Orthophosphate + NADP+ <=> N-Acetyl-L-glutamate 5-phosphate + NADPH + H+ (R03443, EC 1.2.1.38). Catalysed by N-acetyl-gamma-glutamyl-phosphate reductase: argC (PAU_04237).
(4) N-Acetyl-L-glutamate 5-semialdehyde => N-Acetylornithine. N-Acetylornithine + 2-Oxoglutarate <=> N-Acetyl-L-glutamate 5-semialdehyde + L-Glutamate (R02283, EC 2.6.1.11). Catalysed by acetylornithine/N-succinyldiaminopimelate aminotransferase: argD.
(5) N-Acetylornithine => L-Ornithine. N-Acetylornithine + H2O <=> Acetate + L-Ornithine (R00669, EC 3.5.1.16). Catalysed by acetylornithine deacetylase: argE (PAU_04238).

[Pentose phosphate pathway, non-oxidative phase, fructose-6P => ribose-5P (module M00007, complete in this genome)]
(1) D-Fructose 6-phosphate + D-Glyceraldehyde 3-phosphate <=> D-Erythrose 4-phosphate + D-Xylulose 5-phosphate (R01067, EC 2.2.1.1). Catalysed by transketolase: tktA (PAU_00868).
(2) D-Erythrose 4-phosphate + D-Fructose 6-phosphate <=> Sedoheptulose 7-phosphate + D-Glyceraldehyde 3-phosphate. Sedoheptulose 7-phosphate + D-Glyceraldehyde 3-phosphate <=> D-Erythrose 4-phosphate + D-Fructose 6-phosphate (R08575, EC 2.2.1.2). Catalysed by transaldolase: tal (PAU_00538).
(3) Sedoheptulose 7-phosphate + D-Glyceraldehyde 3-phosphate <=> D-Ribose 5-phosphate + D-Xylulose 5-phosphate (R01641, EC 2.2.1.1). Catalysed by transketolase: tktA.
(4) D-Xylulose 5-phosphate <=> D-Ribulose 5-phosphate. D-Ribulose 5-phosphate <=> D-Xylulose 5-phosphate (R01529, EC 5.1.3.1). Catalysed by ribulose-phosphate 3-epimerase: rpe (PAU_00068).
(5) D-Ribulose 5-phosphate <=> D-Ribose 5-phosphate. D-Ribose 5-phosphate <=> D-Ribulose 5-phosphate (R01056, EC 5.3.1.6). Catalysed by ribose 5-phosphate isomerase A: rpiA (PAU_01151).

[Serine biosynthesis, glycerate-3P => serine (module M00020, complete in this genome)]
(1) 3-Phospho-D-glycerate <=> 3-Phosphonooxypyruvate. 3-Phospho-D-glycerate + NAD+ <=> 3-Phosphonooxypyruvate + NADH + H+ (R01513, EC 1.1.1.95). Catalysed by D-3-phosphoglycerate dehydrogenase / 2-oxoglutarate reductase: serA (PAU_01152).
(2) 3-Phosphonooxypyruvate <=> O-Phospho-L-serine. O-Phospho-L-serine + 2-Oxoglutarate <=> 3-Phosphonooxypyruvate + L-Glutamate (R04173, EC 2.6.1.52). Catalysed by phosphoserine aminotransferase: serC (PAU_02831).
(3) O-Phospho-L-serine => L-Serine. O-Phospho-L-serine + H2O <=> L-Serine + Orthophosphate (R00582, EC 3.1.3.3). Catalysed by phosphoserine phosphatase: serB (PAU_00520).

[Phenylalanine biosynthesis, chorismate => phenylpyruvate => phenylalanine (module M00024, complete in this genome)]
(1) Chorismate <=> Prephenate (R01715, EC 5.4.99.5). Catalysed by chorismate mutase / prephenate dehydratase: pheA (PAU_03195); chorismate mutase / prephenate dehydrogenase: tyrA (PAU_03198).
(2) Prephenate => Phenylpyruvate. Prephenate <=> Phenylpyruvate + H2O + CO2 (R01373, EC 4.2.1.51). Catalysed by chorismate mutase / prephenate dehydratase: pheA.
(3) Phenylpyruvate => L-Phenylalanine. L-Phenylalanine + 2-Oxoglutarate <=> Phenylpyruvate + L-Glutamate (R00694, EC 2.6.1.1, 2.6.1.57, 2.6.1.9). Catalysed by aspartate aminotransferase: aspC (PAU_02766); histidinol-phosphate aminotransferase: hisC, hisCD; aromatic-amino-acid transaminase: tyrB (PAU_03911).

[Tyrosine biosynthesis, chorismate => HPP => tyrosine (module M00025, complete in this genome)]
(1) Chorismate => Prephenate. Reaction R01715 (pheA, tyrA), as in step 1 of module M00024.
(2) Prephenate => 3-(4-Hydroxyphenyl)pyruvate. Prephenate + NAD+ <=> 3-(4-Hydroxyphenyl)pyruvate + CO2 + NADH + H+ (R01728, EC 1.3.1.12). Catalysed by chorismate mutase / prephenate dehydrogenase: tyrA.
(3) 3-(4-Hydroxyphenyl)pyruvate => L-Tyrosine. L-Tyrosine + 2-Oxoglutarate <=> 3-(4-Hydroxyphenyl)pyruvate + L-Glutamate (R00734, EC 2.6.1.1, 2.6.1.57, 2.6.1.9). Catalysed by aspartate aminotransferase: aspC; histidinol-phosphate aminotransferase: hisC, hisCD; aromatic-amino-acid transaminase: tyrB.

[Citrate cycle, first carbon oxidation, oxaloacetate => 2-oxoglutarate (module M00010, complete in this genome)]
(1) Oxaloacetate + Acetyl-CoA => Citrate. Citrate + CoA <=> Acetyl-CoA + H2O + Oxaloacetate (R00351, EC 2.3.3.1, 2.3.3.5). Catalysed by citrate synthase: gltA (PAU_02979); 2-methylcitrate synthase: prpC (PAU_01235).
(2) Citrate => Isocitrate. Citrate <=> cis-Aconitate + H2O (R01325, EC 4.2.1.3). Catalysed by aconitate hydratase: acnA (PAU_02077); aconitate hydratase 2 / 2-methylisocitrate dehydratase: acnB (PAU_01141). Then: Isocitrate <=> cis-Aconitate + H2O (R01900, EC 4.2.1.3). Catalysed by aconitate hydratase: acnA; aconitate hydratase 2 / 2-methylisocitrate dehydratase: acnB. Alternatively: Citrate <=> Isocitrate (R01324, EC 4.2.1.3). Catalysed by aconitate hydratase: acnA; aconitate hydratase 2 / 2-methylisocitrate dehydratase: acnB.
(3) Isocitrate => 2-Oxoglutarate. Isocitrate + NADP+ <=> Oxalosuccinate + NADPH + H+ (R01899, EC 1.1.1.42). Catalysed by isocitrate dehydrogenase: icdA (PAU_01740). Then: Oxalosuccinate <=> 2-Oxoglutarate + CO2 (R00268, EC 1.1.1.42). Catalysed by isocitrate dehydrogenase: icdA. Alternatively: Isocitrate + NADP+ <=> 2-Oxoglutarate + CO2 + NADPH + H+ (R00267, EC 1.1.1.42). Catalysed by isocitrate dehydrogenase: icdA.

[Proline biosynthesis, glutamate => proline (module M00015, complete in this genome)]
(1) L-Glutamate => L-Glutamyl 5-phosphate. ATP + L-Glutamate <=> ADP + L-Glutamyl 5-phosphate (R00239, EC 2.7.2.11). Catalysed by glutamate 5-kinase: PAU_03218.
(2) L-Glutamyl 5-phosphate => L-Glutamate 5-semialdehyde. L-Glutamate 5-semialdehyde + Orthophosphate + NADP+ <=> L-Glutamyl 5-phosphate + NADPH + H+ (R03313, EC 1.2.1.41). Catalysed by glutamate-5-semialdehyde dehydrogenase: PAU_03217.
(3) L-Glutamate 5-semialdehyde => (S)-1-Pyrroline-5-carboxylate. L-Glutamate 5-semialdehyde <=> (S)-1-Pyrroline-5-carboxylate + H2O (R03314). Non-enzymatic.
(4) (S)-1-Pyrroline-5-carboxylate => L-Proline. L-Proline + NADP+ <=> (S)-1-Pyrroline-5-carboxylate + NADPH + H+ (R01251, EC 1.5.1.2). Catalysed by pyrroline-5-carboxylate reductase: PAU_03281.

[Arginine biosynthesis, ornithine => arginine (module M00844, complete in this genome)]
(1) Carbamoyl phosphate + L-Ornithine => L-Citrulline. Carbamoyl phosphate + L-Ornithine <=> Orthophosphate + L-Citrulline (R01398, EC 2.1.3.3). Catalysed by ornithine carbamoyltransferase: argI (PAU_03997).
(2) L-Citrulline + L-Aspartate => N-(L-Arginino)succinate. ATP + L-Citrulline + L-Aspartate <=> AMP + Diphosphate + N-(L-Arginino)succinate (R01954, EC 6.3.4.5). Catalysed by argininosuccinate synthase: argG (PAU_04067), argG (PAU_04235).
(3) N-(L-Arginino)succinate => L-Arginine + Fumarate. N-(L-Arginino)succinate <=> Fumarate + L-Arginine (R01086, EC 4.3.2.1). Catalysed by argininosuccinate lyase: argH (PAU_04234).

[Cysteine biosynthesis, serine => cysteine (module M00021, complete in this genome)]
(1) L-Serine => O-Acetyl-L-serine. L-Serine + Acetyl-CoA <=> O-Acetyl-L-serine + CoA (R00586, EC 2.3.1.30). Catalysed by serine O-acetyltransferase: wbqF (PAU_04333), cysE (PAU_04345).
(2) O-Acetyl-L-serine + Hydrogen sulfide => L-Cysteine. O-Acetyl-L-serine + Hydrogen sulfide <=> L-Cysteine + Acetate (R00897, EC 2.5.1.47). Catalysed by cysteine synthase: cysK (PAU_01372), cysK (PAU_01405), cysK1 (PAU_03409).

[Cysteine biosynthesis, homocysteine + serine => cysteine (module M00338, complete in this genome)]
(1) L-Serine + L-Homocysteine => L-Cystathionine. L-Serine + L-Homocysteine <=> L-Cystathionine + H2O (R01290, EC 4.2.1.22). Catalysed by cystathionine beta-synthase: mtcB (PAU_00518).
(2) L-Cystathionine => L-Cysteine. L-Cystathionine + H2O <=> L-Cysteine + Ammonia + 2-Oxobutanoate (R01001, EC 4.4.1.1). Catalysed by cystathionine gamma-lyase: PAU_00517.

[Cysteine biosynthesis, methionine => cysteine (module M00609, partly present)]
(1) L-Methionine => S-Adenosyl-L-methionine. Orthophosphate + Diphosphate + S-Adenosyl-L-methionine <=> ATP + L-Methionine + H2O (R00177, EC 2.5.1.6). Catalysed by S-adenosylmethionine synthetase: metK (PAU_01087), mat (PAU_02393).
(2) S-Adenosyl-L-methionine => S-Adenosyl-L-homocysteine. Reaction R10404. No gene is listed for this step.
(3) S-Adenosyl-L-homocysteine => S-Ribosyl-L-homocysteine. S-Adenosyl-L-homocysteine + H2O <=> S-Ribosyl-L-homocysteine + Adenine (R00194, EC 3.2.2.9). Catalysed by adenosylhomocysteine nucleosidase: mtnA (PAU_00827).
(4) S-Ribosyl-L-homocysteine => L-Homocysteine. S-Ribosyl-L-homocysteine <=> (S)-4,5-Dihydroxypentane-2,3-dione + L-Homocysteine (R01291, EC 4.4.1.21). Catalysed by S-ribosylhomocysteine lyase: luxS (PAU_03208).
(5) L-Homocysteine => L-Cystathionine. Reaction R10305. No gene is listed for this step.
(6) L-Cystathionine => L-Cysteine. Reaction R01001 (PAU_00517), as in step 2 of module M00338.

[Isoleucine biosynthesis, pyruvate => 2-oxobutanoate (module M00535, partly present)]
(1) Pyruvate => (R)-2-Methylmalate. Reaction R07399. No gene is listed for this step.
(2) (R)-2-Methylmalate => 2-Methylmaleate. (R)-2-Methylmalate <=> 2-Methylmaleate + H2O (R03896, EC 4.2.1.35). Catalysed by 3-isopropylmalate/(R)-2-methylmalate dehydratase large subunit: leuC (PAU_01095); 3-isopropylmalate/(R)-2-methylmalate dehydratase small subunit: leuD (PAU_01094).
(3) 2-Methylmaleate => D-erythro-3-Methylmalate. 2-Methylmaleate + H2O <=> D-erythro-3-Methylmalate (R03898, EC 4.2.1.35). Catalysed by 3-isopropylmalate/(R)-2-methylmalate dehydratase large subunit: leuC; 3-isopropylmalate/(R)-2-methylmalate dehydratase small subunit: leuD.
(4) D-erythro-3-Methylmalate => 2-Oxobutanoate. 2-Oxobutanoate + CO2 + NADH + H+ <=> D-erythro-3-Methylmalate + NAD+ (R00994, EC 1.1.1.85). Catalysed by 3-isopropylmalate dehydrogenase: leuB (PAU_01096).

[Formaldehyde assimilation, ribulose monophosphate pathway (module M00345, partly present)]
(1) D-Ribulose 5-phosphate + Formaldehyde <=> D-arabino-Hex-3-ulose 6-phosphate. Reaction R05338. No gene is listed for this step.
(2) D-arabino-Hex-3-ulose 6-phosphate <=> D-Fructose 6-phosphate. Reaction R05339. No gene is listed for this step.
(3) D-Fructose 6-phosphate <=> D-Fructose 1,6-bisphosphate. ATP + D-Fructose 6-phosphate <=> ADP + D-Fructose 1,6-bisphosphate (R00756, EC 2.7.1.11). Catalysed by 6-phosphofructokinase 1: pfkA (PAU_04264).
(4) D-Fructose 1,6-bisphosphate <=> D-Glyceraldehyde 3-phosphate. D-Fructose 1,6-bisphosphate <=> Glycerone phosphate + D-Glyceraldehyde 3-phosphate (R01068, EC 4.1.2.13). Catalysed by fructose-bisphosphate aldolase, class II: fba (PAU_00879); fructose-bisphosphate aldolase, class I: fbaB (PAU_01758).

[Further reactions]
N-Acetyl-L-citrulline => L-Citrulline. N-Acetyl-L-citrulline + H2O <=> Acetate + L-Citrulline (R09107, EC 3.5.1.16). Catalysed by acetylornithine deacetylase: argE.
L-Threonine => 2-Oxobutanoate. L-Threonine <=> 2-Oxobutanoate + Ammonia (R00996, EC 4.3.1.19). Catalysed by threonine dehydratase: ilvA (PAU_04161).
L-Arginine => L-Ornithine + Urea. L-Arginine + H2O <=> L-Ornithine + Urea (R00551, EC 3.5.3.1). Catalysed by arginase: rocF (PAU_00371).
O-Phospho-L-homoserine => L-Threonine. O-Phospho-L-homoserine + H2O <=> L-Threonine + Orthophosphate (R01466, EC 4.2.3.1). Catalysed by threonine synthase: thrC (PAU_00535).
Prephenate => L-Arogenate. Oxaloacetate + L-Arogenate <=> L-Aspartate + Prephenate (R01731, EC 2.6.1.57). Catalysed by aromatic-amino-acid transaminase: tyrB.
L-Arogenate => L-Phenylalanine. L-Arogenate <=> L-Phenylalanine + H2O + CO2 (R00691, EC 4.2.1.51). Catalysed by chorismate mutase / prephenate dehydratase: pheA.
D-Ribose 5-phosphate => 5-Phospho-alpha-D-ribose 1-diphosphate. ATP + D-Ribose 5-phosphate <=> AMP + 5-Phospho-alpha-D-ribose 1-diphosphate (R01049, EC 2.7.6.1). Catalysed by ribose-phosphate pyrophosphokinase: prs (PAU_02529).
3-Methyl-2-oxobutanoic acid => alpha-Isopropylmalate. alpha-Isopropylmalate + CoA <=> Acetyl-CoA + 3-Methyl-2-oxobutanoic acid + H2O (R01213, EC 2.3.3.13). Catalysed by 2-isopropylmalate synthase: leuA (PAU_01097).
alpha-Isopropylmalate => (2R,3S)-3-Isopropylmalate. (2R,3S)-3-Isopropylmalate <=> alpha-Isopropylmalate (R10170, EC 4.2.1.33). Catalysed by 3-isopropylmalate/(R)-2-methylmalate dehydratase large subunit: leuC; 3-isopropylmalate/(R)-2-methylmalate dehydratase small subunit: leuD.
(2R,3S)-3-Isopropylmalate => 4-Methyl-2-oxopentanoate. (2R,3S)-3-Isopropylmalate + NAD+ <=> 4-Methyl-2-oxopentanoate + CO2 + NADH + H+ (R10052, EC 1.1.1.85). Catalysed by 3-isopropylmalate dehydrogenase: leuB.
L-Aspartate <=> Oxaloacetate. L-Aspartate + 2-Oxoglutarate <=> Oxaloacetate + L-Glutamate (R00355, EC 2.6.1.1). Catalysed by aspartate aminotransferase: aspC.
L-Aspartate => L-Asparagine. ATP + L-Aspartate + Ammonia <=> AMP + Diphosphate + L-Asparagine (R00483, EC 6.3.1.1). Catalysed by aspartate--ammonia ligase: asnA (PAU_00048).
L-Aspartate => L-Asparagine. ATP + L-Aspartate + L-Glutamine + H2O <=> AMP + Diphosphate + L-Asparagine + L-Glutamate (R00578, EC 6.3.5.4). Catalysed by asparagine synthase (glutamine-hydrolysing): wbmC (PAU_02262), wbfR (PAU_04336).
L-Glutamate => L-Glutamine. ATP + L-Glutamate + Ammonia <=> ADP + Orthophosphate + L-Glutamine (R00253, EC 6.3.1.2). Catalysed by glutamine synthetase: glnA (PAU_00179).
L-Glutamine => L-Glutamate. 2 L-Glutamate + NADP+ <=> L-Glutamine + 2-Oxoglutarate + NADPH + H+ (R00114, EC 1.4.1.13). Catalysed by glutamate synthase (NADPH) large chain: gltB (PAU_03647); glutamate synthase (NADPH) small chain: gltD (PAU_03648).
Glycine <=> L-Serine. 5,10-Methylenetetrahydrofolate + Glycine + H2O <=> Tetrahydrofolate + L-Serine (R00945, EC 2.1.2.1). Catalysed by glycine hydroxymethyltransferase: glyA (PAU_01354).
L-Serine => Pyruvate. L-Serine <=> Pyruvate + Ammonia (R00220, EC 4.3.1.17, 4.3.1.19). Catalysed by L-serine dehydratase: sdaA (PAU_01839); threonine dehydratase: ilvA.
2-Oxoglutarate <=> L-Glutamate. L-Alanine + 2-Oxoglutarate <=> Pyruvate + L-Glutamate (R00258, EC 2.6.1.2). Catalysed by alanine-synthesizing transaminase: yfbQ (PAU_01517).
(S)-1-Pyrroline-5-carboxylate => L-Proline. L-Proline + NAD+ <=> (S)-1-Pyrroline-5-carboxylate + NADH + H+ (R01248, EC 1.5.1.2). Catalysed by pyrroline-5-carboxylate reductase: PAU_03281.
O-Phospho-L-serine => L-Cysteine. O-Phospho-L-serine + Hydrogen sulfide <=> L-Cysteine + Orthophosphate (R07274, EC 2.5.1.47). Catalysed by cysteine synthase: cysK, cysK1.
O-Acetyl-L-serine => S-Sulfo-L-cysteine. O-Acetyl-L-serine + Thiosulfate <=> S-Sulfo-L-cysteine + Acetate (R03132, EC 2.5.1.144). Catalysed by S-sulfo-L-cysteine synthase (O-acetyl-L-serine-dependent): cysM (PAU_01401).
L-Histidinol => L-Histidine. L-Histidinol + 2 NAD+ + H2O <=> L-Histidine + 2 NADH + 2 H+ (R01158, EC 1.1.1.23). Catalysed by histidinol dehydrogenase: hisCD.
L-Leucine <=> 4-Methyl-2-oxopentanoate. L-Leucine + 2-Oxoglutarate <=> 4-Methyl-2-oxopentanoate + L-Glutamate (R01090, EC 2.6.1.42). Catalysed by branched-chain amino acid aminotransferase: ilvE.

[Modules complete in this genome]
Valine/isoleucine biosynthesis, pyruvate => valine / 2-oxobutanoate => isoleucine (M00019)
Serine biosynthesis, glycerate-3P => serine (M00020)
Cysteine biosynthesis, serine => cysteine (M00021)
Shikimate pathway, phosphoenolpyruvate + erythrose-4P => chorismate (M00022)
Tryptophan biosynthesis, chorismate => tryptophan (M00023)
Phenylalanine biosynthesis, chorismate => phenylpyruvate => phenylalanine (M00024)
Tyrosine biosynthesis, chorismate => HPP => tyrosine (M00025)
Histidine biosynthesis, PRPP => histidine (M00026)
Ornithine biosynthesis, glutamate => ornithine (M00028)
Cysteine biosynthesis, homocysteine + serine => cysteine (M00338)
Citrate cycle, first carbon oxidation, oxaloacetate => 2-oxoglutarate (M00010)
Glycolysis, core module involving three-carbon compounds (M00002)
PRPP biosynthesis, ribose-5P => PRPP (M00005)
Pentose phosphate pathway, non-oxidative phase, fructose-6P => ribose-5P (M00007)
Proline biosynthesis, glutamate => proline (M00015)
Lysine biosynthesis, succinyl-DAP pathway, aspartate => lysine (M00016)
Methionine biosynthesis, aspartate => homoserine => methionine (M00017)
Threonine biosynthesis, aspartate => homoserine => threonine (M00018)
Isoleucine biosynthesis, threonine => 2-oxobutanoate => isoleucine (M00570)
Leucine biosynthesis, 2-oxoisovalerate => 2-oxoisocaproate (M00432)
Arginine biosynthesis, ornithine => arginine (M00844)
